Pathway: Metabolic pathways - Sphingobium fuliginis ATCC 27551 (part 3 of 5)
KEGG pathway sufl01100
Organism: Sphingobium fuliginis ATCC 27551 (Prokaryotes > Bacteria > Alphaproteobacteria > Sphingobium)
The steps and any description are KEGG's general ones. This genome's genes are matched to them by orthology.
Only part of this genome's gene assignments is listed here.

C5 isoprenoid biosynthesis, non-mevalonate pathway (module M00096, partly present):
1) D-Glyceraldehyde 3-phosphate + Pyruvate <=> 1-Deoxy-D-xylulose 5-phosphate. Pyruvate + D-Glyceraldehyde 3-phosphate <=> 1-Deoxy-D-xylulose 5-phosphate + CO2 (R05636, EC 2.2.1.7). Catalysed by 1-deoxy-D-xylulose-5-phosphate synthase: FIL70_09385.
2) 1-Deoxy-D-xylulose 5-phosphate <=> 2-C-Methyl-D-erythritol 4-phosphate. Reaction R05688.
3) 2-C-Methyl-D-erythritol 4-phosphate <=> 4-(Cytidine 5'-diphospho)-2-C-methyl-D-erythritol. Reaction R05633.
4) 4-(Cytidine 5'-diphospho)-2-C-methyl-D-erythritol <=> 2-Phospho-4-(cytidine 5'-diphospho)-2-C-methyl-D-erythritol. 4-(Cytidine 5'-diphospho)-2-C-methyl-D-erythritol + ATP <=> 2-Phospho-4-(cytidine 5'-diphospho)-2-C-methyl-D-erythritol + ADP (R05634, EC 2.7.1.148). Catalysed by 4-diphosphocytidyl-2-C-methyl-D-erythritol kinase: FIL70_07910.
5) 2-Phospho-4-(cytidine 5'-diphospho)-2-C-methyl-D-erythritol <=> 2-C-Methyl-D-erythritol 2,4-cyclodiphosphate. Reaction R05637.
6) 2-C-Methyl-D-erythritol 2,4-cyclodiphosphate <=> 1-Hydroxy-2-methyl-2-butenyl 4-diphosphate. 2-C-Methyl-D-erythritol 2,4-cyclodiphosphate + 2 Reduced ferredoxin <=> 1-Hydroxy-2-methyl-2-butenyl 4-diphosphate + H2O + 2 Oxidized ferredoxin (R08689, EC 1.17.7.1). Catalysed by (E)-4-hydroxy-3-methylbut-2-enyl-diphosphate synthase: ispG (FIL70_15595). Alternatively: 1-Hydroxy-2-methyl-2-butenyl 4-diphosphate + H2O + Oxidized flavodoxin <=> 2-C-Methyl-D-erythritol 2,4-cyclodiphosphate + Reduced flavodoxin (R10859, EC 1.17.7.3). Catalysed by (E)-4-hydroxy-3-methylbut-2-enyl-diphosphate synthase: ispG.
7) 1-Hydroxy-2-methyl-2-butenyl 4-diphosphate <=> Isopentenyl diphosphate. 1-Hydroxy-2-methyl-2-butenyl 4-diphosphate + 2 Reduced ferredoxin + 2 H+ <=> Isopentenyl diphosphate + 2 Oxidized ferredoxin + H2O (R05884, EC 1.17.7.4). Catalysed by 4-hydroxy-3-methylbut-2-en-1-yl diphosphate reductase: ispH (FIL70_12560).
8) Isopentenyl diphosphate <=> Dimethylallyl diphosphate. Reaction R01123.

Trehalose biosynthesis, D-glucose-1P => trehalose (module M00565, partly present):
1) D-Glucose 1-phosphate <=> ADP-glucose. Reaction R00948 (glgC), as in step 3 of module M00854.
2) ADP-glucose <=> Amylose. Reaction R02421 (glgA), as in step 4 of module M00854.
3) Amylose <=> Starch. Reaction R02110 (glgB), as in step 5 of module M00854.
4) Starch <=> Maltodextrin. Starch + n H2O <=> (n+1) Maltodextrin (R11261, EC 3.2.1.68). Catalysed by isoamylase: glgX (FIL70_22395).
5) Maltodextrin <=> 1-alpha-D-[(1->4)-alpha-D-Glucosyl](n-1)-alpha-D-glucopyranoside. Reaction R01824.
6) 1-alpha-D-[(1->4)-alpha-D-Glucosyl](n-1)-alpha-D-glucopyranoside <=> alpha,alpha-Trehalose. 1-alpha-D-[(1->4)-alpha-D-Glucosyl](n-1)-alpha-D-glucopyranoside + H2O <=> alpha,alpha-Trehalose + Maltodextrin (R11256, EC 3.2.1.141). Catalysed by maltooligosyltrehalose trehalohydrolase: treZ (FIL70_22400).

Ornithine-ammonia cycle (module M00978, partly present):
1) Ammonia <=> L-Glutamine. ATP + L-Glutamate + Ammonia <=> ADP + Orthophosphate + L-Glutamine (R00253, EC 6.3.1.2). Catalysed by glutamine synthetase: glnA (FIL70_08860).
2) L-Glutamine <=> Carbamoyl phosphate. 2 ATP + L-Glutamine + HCO3- + H2O <=> 2 ADP + Orthophosphate + L-Glutamate + Carbamoyl phosphate (R00575, EC 6.3.5.5). Catalysed by carbamoyl-phosphate synthase large subunit: carB (FIL70_05100), FIL70_15145; carbamoyl-phosphate synthase small subunit: carA (FIL70_05095).
3) Carbamoyl phosphate <=> L-Citrulline. Reaction R01398 (argF), as in step 1 of module M00844.
4) L-Citrulline <=> N-(L-Arginino)succinate. Reaction R01954 (FIL70_17690), as in step 2 of module M00844.
5) N-(L-Arginino)succinate <=> L-Arginine. Reaction R01086 (argH), as in step 3 of module M00844.
6) L-Arginine <=> CO2 + Ammonia. Reaction R13308.

Deoxyribonucleotide biosynthesis, ADP/GDP/CDP/UDP => dATP/dGTP/dCTP/dUTP (module M00053, partly present):
1) ADP <=> dADP. Reaction R02017.
2) dADP <=> dATP. ATP + dADP <=> ADP + dATP (R01137, EC 2.7.4.6). Catalysed by nucleoside-diphosphate kinase: FIL70_00900.
3) New starting compound: GDP <=> dGDP. Reaction R02019.
4) dGDP <=> dGTP. ATP + dGDP <=> ADP + dGTP (R01857, EC 2.7.4.6). Catalysed by nucleoside-diphosphate kinase: FIL70_00900.
5) New starting compound: CDP <=> dCDP. Reaction R02024.
6) dCDP <=> dCTP. ATP + dCDP <=> ADP + dCTP (R02326, EC 2.7.4.6). Catalysed by nucleoside-diphosphate kinase: FIL70_00900.
7) New starting compound: UDP <=> dUDP. Reaction R02018.
8) dUDP <=> dUTP. Reaction R02331 (FIL70_00900), as in step 2 of module M00938.

Tyrosine degradation, tyrosine => homogentisate (module M00044, partly present):
1) L-Tyrosine <=> 3-(4-Hydroxyphenyl)pyruvate. L-Tyrosine + 2-Oxoglutarate <=> 3-(4-Hydroxyphenyl)pyruvate + L-Glutamate (R00734, EC 2.6.1.1). Catalysed by aspartate aminotransferase: FIL70_18590.
2) 3-(4-Hydroxyphenyl)pyruvate <=> Homogentisate. 3-(4-Hydroxyphenyl)pyruvate + Oxygen <=> Homogentisate + CO2 (R02521, EC 1.13.11.27). Catalysed by 4-hydroxyphenylpyruvate dioxygenase: hppD (FIL70_19855).
3) Homogentisate <=> 4-Maleylacetoacetate. Reaction R02519.
4) 4-Maleylacetoacetate <=> 4-Fumarylacetoacetate (R03181, EC 5.2.1.2). Catalysed by maleylacetoacetate isomerase: maiA (FIL70_18760).
5) 4-Fumarylacetoacetate <=> Acetoacetate + Fumarate. Acetoacetate + Fumarate <=> 4-Fumarylacetoacetate + H2O (R01364, EC 3.7.1.2). Catalysed by fumarylacetoacetase: fahA (FIL70_18765).

NAD biosynthesis, aspartate => quinolinate => NAD (module M00115, partly present):
1) L-Aspartate <=> Iminoaspartate. L-Aspartate + Oxygen <=> Iminoaspartate + Hydrogen peroxide (R00481, EC 1.4.3.16). Catalysed by L-aspartate oxidase: nadB (FIL70_13050).
2) Iminoaspartate <=> Quinolinate. Quinolinate + 2 H2O + Orthophosphate <=> Iminoaspartate + Glycerone phosphate (R04292, EC 2.5.1.72). Catalysed by quinolinate synthase: nadA (FIL70_12675).
3) Quinolinate <=> Nicotinate D-ribonucleotide. Nicotinate D-ribonucleotide + Diphosphate + CO2 <=> Quinolinate + 5-Phospho-alpha-D-ribose 1-diphosphate (R03348, EC 2.4.2.19). Catalysed by nicotinate-nucleotide pyrophosphorylase (carboxylating): nadC (FIL70_12665).
4) Nicotinate D-ribonucleotide <=> Deamino-NAD+. Reaction R03005.
5) Deamino-NAD+ <=> NAD+. ATP + Deamino-NAD+ + Ammonia <=> AMP + Diphosphate + NAD+ (R00189, EC 6.3.1.5). Catalysed by NAD+ synthase: FIL70_16250.

Assimilatory sulfate reduction, sulfate => H2S (module M00176, partly present):
1) Sulfate <=> Adenylyl sulfate. ATP + Sulfate <=> Diphosphate + Adenylyl sulfate (R00529, EC 2.7.7.4). Catalysed by bifunctional enzyme CysN/CysC: cysN (FIL70_20100); sulfate adenylyltransferase subunit 2: cysD (FIL70_20105).
2) Adenylyl sulfate <=> 3'-Phosphoadenylyl sulfate. ATP + Adenylyl sulfate <=> ADP + 3'-Phosphoadenylyl sulfate (R00509, EC 2.7.1.25). Catalysed by bifunctional enzyme CysN/CysC: cysN.
3) 3'-Phosphoadenylyl sulfate <=> Sulfite. Thioredoxin + 3'-Phosphoadenylyl sulfate <=> Thioredoxin disulfide + Sulfite + Adenosine 3',5'-bisphosphate (R02021, EC 1.8.4.8). Catalysed by phosphoadenosine phosphosulfate reductase: FIL70_02560.
4) Sulfite <=> Hydrogen sulfide. Reaction R00858 or R00859.

Isoleucine biosynthesis, pyruvate => 2-oxobutanoate (module M00535, partly present):
1) Pyruvate <=> (R)-2-Methylmalate. Reaction R07399.
2) (R)-2-Methylmalate <=> 2-Methylmaleate. (R)-2-Methylmalate <=> 2-Methylmaleate + H2O (R03896, EC 4.2.1.35). Catalysed by 3-isopropylmalate/(R)-2-methylmalate dehydratase large subunit: leuC; 3-isopropylmalate/(R)-2-methylmalate dehydratase small subunit: leuD.
3) 2-Methylmaleate <=> D-erythro-3-Methylmalate. 2-Methylmaleate + H2O <=> D-erythro-3-Methylmalate (R03898, EC 4.2.1.35). Catalysed by 3-isopropylmalate/(R)-2-methylmalate dehydratase large subunit: leuC; 3-isopropylmalate/(R)-2-methylmalate dehydratase small subunit: leuD.
4) D-erythro-3-Methylmalate <=> 2-Oxobutanoate. 2-Oxobutanoate + CO2 + NADH + H+ <=> D-erythro-3-Methylmalate + NAD+ (R00994, EC 1.1.1.85). Catalysed by 3-isopropylmalate dehydrogenase: leuB.

Glycine cleavage system (module M00621, partly present):
1) Glycine + Lipoylprotein <=> [Protein]-S8-aminomethyldihydrolipoyllysine + CO2. Reaction R03425.
2) [Protein]-S8-aminomethyldihydrolipoyllysine + Tetrahydrofolate <=> Dihydrolipoylprotein + 5,10-Methylenetetrahydrofolate + Ammonia (R04125, EC 2.1.2.10). Catalysed by glycine cleavage system T protein (aminomethyltransferase): gcvT (FIL70_12385).
3) Dihydrolipoylprotein <=> Lipoylprotein. Dihydrolipoylprotein + NAD+ <=> Lipoylprotein + NADH + H+ (R03815, EC 1.8.1.4). Catalysed by dihydrolipoyl dehydrogenase: lpdA.
4) From the substrate of step 2: Glycine + Tetrahydrofolate <=> Ammonia + 5,10-Methylenetetrahydrofolate. Glycine + Tetrahydrofolate + NAD+ <=> 5,10-Methylenetetrahydrofolate + Ammonia + CO2 + NADH + H+ (R01221, EC 1.4.1.27). Catalysed by dihydrolipoyl dehydrogenase: lpdA; glycine cleavage system T protein (aminomethyltransferase): gcvT; glycine cleavage system H protein: gcvH (FIL70_12380).

Guanine ribonucleotide degradation, GMP => Urate (module M00959, partly present):
1) GMP <=> Guanosine. GMP + H2O <=> Guanosine + Orthophosphate (R01227, EC 3.1.3.5). Catalysed by 5'/3'-nucleotidase: surE.
2) Guanosine <=> Guanine. Guanosine + Orthophosphate <=> Guanine + alpha-D-Ribose 1-phosphate (R02147, EC 2.4.2.1). Catalysed by purine-nucleoside/S-methyl-5'-thioadenosine phosphorylase / adenosine deaminase: pgeF.
3) Guanine <=> Xanthine. Reaction R01676.
4) Xanthine <=> Urate. Reaction R02103 (paoA), as in step 7 of module M00958.

Pantothenate biosynthesis, 2-oxoisovalerate/spermine => pantothenate (module M00913, partly present):
1) 3-Methyl-2-oxobutanoic acid <=> 2-Dehydropantoate. 5,10-Methylenetetrahydrofolate + 3-Methyl-2-oxobutanoic acid + H2O <=> Tetrahydrofolate + 2-Dehydropantoate (R01226, EC 2.1.2.11). Catalysed by 3-methyl-2-oxobutanoate hydroxymethyltransferase: panB (FIL70_01130).
2) 2-Dehydropantoate <=> (R)-Pantoate. Reaction R02472.
3) New starting compound: Spermine <=> 3-Aminopropanal. Reaction R09076.
4) 3-Aminopropanal <=> beta-Alanine. 3-Aminopropanal + NAD+ + H2O <=> beta-Alanine + NADH + H+ (R00904, EC 1.2.1.3). Catalysed by aldehyde dehydrogenase (NAD+): FIL70_06385.
5) (R)-Pantoate + beta-Alanine <=> Pantothenate. ATP + (R)-Pantoate + beta-Alanine <=> AMP + Diphosphate + Pantothenate (R02473, EC 6.3.2.1). Catalysed by pantoate--beta-alanine ligase: FIL70_15620.

Serine biosynthesis, glycerate-3P => serine (module M00020, partly present):
1) 3-Phospho-D-glycerate <=> 3-Phosphonooxypyruvate. 3-Phospho-D-glycerate + NAD+ <=> 3-Phosphonooxypyruvate + NADH + H+ (R01513, EC 1.1.1.95). Catalysed by D-3-phosphoglycerate dehydrogenase / 2-oxoglutarate reductase: FIL70_16605.
2) 3-Phosphonooxypyruvate <=> O-Phospho-L-serine. O-Phospho-L-serine + 2-Oxoglutarate <=> 3-Phosphonooxypyruvate + L-Glutamate (R04173, EC 2.6.1.52). Catalysed by phosphoserine aminotransferase: FIL70_16600.
3) O-Phospho-L-serine <=> L-Serine. Reaction R00582.

Methionine degradation (module M00035, partly present):
1) L-Methionine <=> S-Adenosyl-L-methionine. Reaction R00177.
2) S-Adenosyl-L-methionine <=> S-Adenosyl-L-homocysteine. S-Adenosyl-L-methionine + DNA cytosine <=> S-Adenosyl-L-homocysteine + 5-Methylcytosine in DNA (R04858, EC 2.1.1.37). Catalysed by DNA (cytosine-5)-methyltransferase 1: FIL70_07685.
3) S-Adenosyl-L-homocysteine <=> L-Homocysteine. S-Adenosyl-L-homocysteine + H2O <=> Adenosine + L-Homocysteine (R00192, EC 3.13.2.1). Catalysed by adenosylhomocysteinase: FIL70_07275.
4) L-Serine + L-Homocysteine <=> L-Cystathionine. Reaction R01290.

Guanine ribonucleotide biosynthesis, IMP => GDP,GTP (module M00050, partly present):
1) IMP <=> Xanthosine 5'-phosphate. IMP + NAD+ + H2O <=> Xanthosine 5'-phosphate + NADH + H+ (R01130, EC 1.1.1.205). Catalysed by IMP dehydrogenase: guaB (FIL70_00885).
2) Xanthosine 5'-phosphate <=> GMP. Reaction R01230 or R01231.
3) GMP <=> GDP. Reaction R00332.
4) GDP <=> GTP. ATP + GDP <=> ADP + GTP (R00330, EC 2.7.4.6). Catalysed by nucleoside-diphosphate kinase: FIL70_00900.

CMP-KDO biosynthesis, ribulose-5P => CMP-KDO (module M00063, partly present):
1) D-Ribulose 5-phosphate <=> D-Arabinose 5-phosphate. D-Arabinose 5-phosphate <=> D-Ribulose 5-phosphate (R01530, EC 5.3.1.13). Catalysed by arabinose-5-phosphate isomerase: FIL70_17610.
2) D-Arabinose 5-phosphate <=> 3-Deoxy-D-manno-octulosonate 8-phosphate. 3-Deoxy-D-manno-octulosonate 8-phosphate + Orthophosphate <=> Phosphoenolpyruvate + D-Arabinose 5-phosphate + H2O (R03254, EC 2.5.1.55). Catalysed by 2-dehydro-3-deoxyphosphooctonate aldolase (KDO 8-P synthase): FIL70_14610.
3) 3-Deoxy-D-manno-octulosonate 8-phosphate <=> 3-Deoxy-D-manno-octulosonate. Reaction R03350.
4) 3-Deoxy-D-manno-octulosonate <=> CMP-3-deoxy-D-manno-octulosonate. Reaction R03351.

Propanoyl-CoA metabolism, propanoyl-CoA => succinyl-CoA (module M00741, partly present):
1) Propanoyl-CoA <=> (S)-Methylmalonyl-CoA. Reaction R01859.
2) (S)-Methylmalonyl-CoA <=> (R)-Methylmalonyl-CoA. (R)-Methylmalonyl-CoA <=> (S)-Methylmalonyl-CoA (R02765, EC 5.1.99.1). Catalysed by methylmalonyl-CoA/ethylmalonyl-CoA epimerase: mce (FIL70_07765), FIL70_22025.
3) (R)-Methylmalonyl-CoA <=> Succinyl-CoA (R00833, EC 5.4.99.2). Catalysed by methylmalonyl-CoA mutase: scpA (FIL70_07760).

Catechol ortho-cleavage, catechol => 3-oxoadipate (module M00568, partly present):
1) Catechol <=> cis,cis-Muconate. Reaction R00817.
2) cis,cis-Muconate <=> (S)-5-Oxo-2,5-dihydrofuran-2-acetate. Reaction R06989.
3) (S)-5-Oxo-2,5-dihydrofuran-2-acetate <=> 2-Oxo-2,3-dihydrofuran-5-acetate (R06990, EC 5.3.3.4). Catalysed by muconolactone D-isomerase: catC (FIL70_20055).
4) 2-Oxo-2,3-dihydrofuran-5-acetate <=> 3-Oxoadipate. 2-Oxo-2,3-dihydrofuran-5-acetate + H2O <=> 3-Oxoadipate (R02991, EC 3.1.1.24). Catalysed by 3-oxoadipate enol-lactonase: pcaD (FIL70_20080).

CDP-Abe biosynthesis, Glc-1P => CDP-Abe (module M01030, partly present):
1) D-Glucose 1-phosphate <=> CDP-glucose. CTP + D-Glucose 1-phosphate <=> Diphosphate + CDP-glucose (R00956, EC 2.7.7.33). Catalysed by glucose-1-phosphate cytidylyltransferase: rfbF (FIL70_13460).
2) CDP-glucose <=> CDP-4-dehydro-6-deoxy-D-glucose. CDP-glucose <=> CDP-4-dehydro-6-deoxy-D-glucose + H2O (R02426, EC 4.2.1.45). Catalysed by CDP-glucose 4,6-dehydratase: rfbG (FIL70_13455).
3) CDP-4-dehydro-6-deoxy-D-glucose <=> CDP-4-dehydro-3,6-dideoxy-D-glucose. Reaction R03391 or R03392.
4) CDP-4-dehydro-3,6-dideoxy-D-glucose <=> CDP-abequose. Reaction R08711.

UDP-MurNAc biosynthesis, anhMurNAc => UDP-MurNAc (module M00996, partly present):
1) 1,6-Anhydro-N-acetyl-beta-muramate <=> N-Acetylmuramic acid 6-phosphate. Reaction R12755.
2) N-Acetylmuramic acid 6-phosphate <=> N-Acetylmuramate. Reaction R11785.
3) N-Acetylmuramate <=> N-Acetylmuramic acid alpha-1-phosphate. N-Acetylmuramate + ATP <=> N-Acetylmuramic acid alpha-1-phosphate + ADP (R11024, EC 2.7.1.221). Catalysed by N-acetylmuramate 1-kinase: FIL70_07085.
4) N-Acetylmuramic acid alpha-1-phosphate <=> UDP-N-acetylmuramate. N-Acetylmuramic acid alpha-1-phosphate + UTP <=> UDP-N-acetylmuramate + Diphosphate (R11025, EC 2.7.7.99). Catalysed by N-acetyl-alpha-D-muramate 1-phosphate uridylyltransferase: FIL70_07090.

Further reactions:
  Palmitoyl-CoA <=> trans-Hexadec-2-enoyl-CoA. Palmitoyl-CoA + FAD <=> trans-Hexadec-2-enoyl-CoA + FADH2 (R01279, EC 1.3.8.7). Catalysed by acyl-CoA dehydrogenase: FIL70_08805.
  Tetradecanoyl-CoA <=> trans-Tetradec-2-enoyl-CoA. Tetradecanoyl-CoA + FAD <=> trans-Tetradec-2-enoyl-CoA + FADH2 (R03990, EC 1.3.8.7). Catalysed by acyl-CoA dehydrogenase: FIL70_08805.
  Lauroyl-CoA <=> 2-trans-Dodecenoyl-CoA. Lauroyl-CoA + FAD <=> 2-trans-Dodecenoyl-CoA + FADH2 (R03857, EC 1.3.8.7). Catalysed by acyl-CoA dehydrogenase: FIL70_08805.
  Decanoyl-CoA <=> trans-Dec-2-enoyl-CoA. Decanoyl-CoA + FAD <=> trans-Dec-2-enoyl-CoA + FADH2 (R04754, EC 1.3.8.7). Catalysed by acyl-CoA dehydrogenase: FIL70_08805.
  Octanoyl-CoA <=> trans-Oct-2-enoyl-CoA. Octanoyl-CoA + FAD <=> trans-Oct-2-enoyl-CoA + FADH2 (R03777, EC 1.3.8.7). Catalysed by acyl-CoA dehydrogenase: FIL70_08805.
  Hexanoyl-CoA <=> trans-Hex-2-enoyl-CoA. Hexanoyl-CoA + FAD <=> trans-Hex-2-enoyl-CoA + FADH2 (R04751, EC 1.3.8.7). Catalysed by acyl-CoA dehydrogenase: FIL70_08805.
  3-Oxohexanoyl-CoA <=> Butanoyl-CoA + Acetyl-CoA. Acetyl-CoA + Butanoyl-CoA <=> CoA + 3-Oxohexanoyl-CoA (R01177, EC 2.3.1.9). Catalysed by acetyl-CoA C-acetyltransferase: FIL70_06770, FIL70_07730, FIL70_08835, FIL70_09155, FIL70_11505, FIL70_12050, FIL70_12110, FIL70_19660, FIL70_21820, FIL70_22805.
  Butanoyl-CoA <=> Crotonoyl-CoA. Butanoyl-CoA + FAD <=> FADH2 + Crotonoyl-CoA (R01175, EC 1.3.8.7). Catalysed by acyl-CoA dehydrogenase: FIL70_08805.
  Acetoacetyl-CoA <=> Acetyl-CoA. 2 Acetyl-CoA <=> CoA + Acetoacetyl-CoA (R00238, EC 2.3.1.9). Catalysed by acetyl-CoA C-acetyltransferase: FIL70_06770, FIL70_07730, FIL70_08835, FIL70_09155, FIL70_11505, FIL70_12050, FIL70_12110, FIL70_19660, FIL70_21820, FIL70_22805.
  (25R)-3alpha,7alpha,12alpha-Trihydroxy-5beta-cholestan-26-oyl-CoA <=> (25S)-3alpha,7alpha,12alpha-Trihydroxy-5beta-cholestan-26-oyl-CoA (R08734, EC 5.1.99.4). Catalysed by alpha-methylacyl-CoA racemase: FIL70_06820.
  (25R)-3alpha,7alpha-Dihydroxy-5beta-cholestanoyl-CoA <=> (25S)-3alpha,7alpha-Dihydroxy-5beta-cholestanoyl-CoA (R08739, EC 5.1.99.4). Catalysed by alpha-methylacyl-CoA racemase: FIL70_06820.
  Acetyl-CoA <=> Malonyl-CoA. ATP + Acetyl-CoA + HCO3- <=> ADP + Orthophosphate + Malonyl-CoA (R00742, EC 6.4.1.2). Catalysed by acetyl-CoA carboxylase, biotin carboxylase subunit: accC (FIL70_17715); acetyl-CoA carboxylase biotin carboxyl carrier protein: accB (FIL70_17720).
  3-Oxopropanoate <=> 3-Hydroxypropanoate. 3-Hydroxypropanoate + NADP+ <=> 3-Oxopropanoate + NADPH + H+ (R09289, EC 1.1.1.-). Catalysed by 3-hydroxypropanoate dehydrogenase: FIL70_06610.
  3-Methylfumaryl-CoA <=> (3S)-Citramalyl-CoA. 3-Methylfumaryl-CoA + H2O <=> (3S)-Citramalyl-CoA (R09282, EC 4.2.1.153). Catalysed by 3-methylfumaryl-CoA hydratase: FIL70_08825.
  Malonyl-CoA + Acyl-carrier protein <=> Malonyl-[acyl-carrier protein]. Malonyl-CoA + Acyl-carrier protein <=> CoA + Malonyl-[acyl-carrier protein] (R01626, EC 2.3.1.39). Catalysed by [acyl-carrier-protein] S-malonyltransferase: fabD (FIL70_02690).
  2-Hydroxymuconate <=> gamma-Oxalocrotonate (R03966, EC 5.3.2.6). Catalysed by 4-oxalocrotonate tautomerase: FIL70_18995.
  2-Hydroxy-2,4-pentadienoate <=> 4-Hydroxy-2-oxopentanoate. 2-Hydroxy-2,4-pentadienoate + H2O <=> 4-Hydroxy-2-oxopentanoate (R02601, EC 4.2.1.80). Catalysed by 2-oxopent-4-enoate/cis-2-oxohex-4-enoate hydratase: FIL70_19005.
  4-Hydroxy-2-oxopentanoate <=> Pyruvate + Acetaldehyde. Acetaldehyde + Pyruvate <=> 4-Hydroxy-2-oxopentanoate (R00750, EC 4.1.3.39). Catalysed by 4-hydroxy 2-oxovalerate aldolase: dmpG (FIL70_18670).
  Acetaldehyde <=> Acetyl-CoA. Acetaldehyde + CoA + NAD+ <=> Acetyl-CoA + NADH + H+ (R00228, EC 1.2.1.10). Catalysed by acetaldehyde/propanal dehydrogenase: FIL70_18990.
  2-Hydroxy-5-methyl-cis,cis-muconate <=> 2-Oxo-5-methyl-cis-muconate (R05389, EC 5.3.2.6). Catalysed by 4-oxalocrotonate tautomerase: FIL70_18995.
  2-Hydroxy-cis-hex-2,4-dienoate <=> 4-Hydroxy-2-oxohexanoic acid. 2-Hydroxy-cis-hex-2,4-dienoate + H2O <=> 4-Hydroxy-2-oxohexanoic acid (R05864, EC 4.2.1.132). Catalysed by 2-oxopent-4-enoate/cis-2-oxohex-4-enoate hydratase: FIL70_19005.
  Propanal <=> Propanoyl-CoA. Propanal + NAD+ + CoA <=> Propanoyl-CoA + NADH + H+ (R09097, EC 1.2.1.87). Catalysed by acetaldehyde/propanal dehydrogenase: FIL70_18990.
  Pyruvate <=> Oxaloacetate. ATP + Pyruvate + HCO3- <=> ADP + Orthophosphate + Oxaloacetate (R00344, EC 6.4.1.1). Catalysed by pyruvate carboxylase: FIL70_14410.
  Acetoacetyl-CoA <=> (R)-3-Hydroxybutanoyl-CoA. (R)-3-Hydroxybutanoyl-CoA + NADP+ <=> Acetoacetyl-CoA + NADPH + H+ (R01977, EC 1.1.1.36). Catalysed by acetoacetyl-CoA reductase: phbB (FIL70_00250), phbB (FIL70_04385).
  (2S)-Ethylmalonyl-CoA <=> (2R)-Ethylmalonyl-CoA (R09979, EC 5.1.99.1). Catalysed by methylmalonyl-CoA/ethylmalonyl-CoA epimerase: mce, FIL70_22025.
  2-Oxoglutarate <=> L-Glutamate. L-Glutamate + NADP+ + H2O <=> 2-Oxoglutarate + Ammonia + NADPH + H+ (R00248, EC 1.4.1.13). Catalysed by glutamate synthase (NADPH) large chain: gltB (FIL70_16790).
  5'-Methylthioadenosine <=> 5-Methylthio-D-ribose. 5'-Methylthioadenosine + H2O <=> Adenine + 5-Methylthio-D-ribose (R01401, EC 3.2.2.9). Catalysed by adenosylhomocysteine nucleosidase: FIL70_13500.
  5-Methylthio-D-ribose <=> S-Methyl-5-thio-D-ribose 1-phosphate. ATP + 5-Methylthio-D-ribose <=> ADP + S-Methyl-5-thio-D-ribose 1-phosphate (R04143, EC 2.7.1.100). Catalysed by 5-methylthioribose kinase: mtnK (FIL70_21220).
  5'-Methylthioadenosine <=> S-Methyl-5-thio-D-ribose 1-phosphate. 5'-Methylthioadenosine + Orthophosphate <=> Adenine + S-Methyl-5-thio-D-ribose 1-phosphate (R01402, EC 2.4.2.28). Catalysed by purine-nucleoside/S-methyl-5'-thioadenosine phosphorylase / adenosine deaminase: pgeF.
  S-Methyl-5-thio-D-ribose 1-phosphate <=> S-Methyl-5-thio-D-ribulose 1-phosphate (R04420, EC 5.3.1.23). Catalysed by methylthioribose-1-phosphate isomerase: mtnA (FIL70_21225).
  S-Methyl-5-thio-D-ribulose 1-phosphate <=> 2,3-Diketo-5-methylthiopentyl-1-phosphate. S-Methyl-5-thio-D-ribulose 1-phosphate <=> 2,3-Diketo-5-methylthiopentyl-1-phosphate + H2O (R07392, EC 4.2.1.109). Catalysed by methylthioribulose-1-phosphate dehydratase: mtnB (FIL70_21205).
  2,3-Diketo-5-methylthiopentyl-1-phosphate <=> 1,2-Dihydroxy-5-(methylthio)pent-1-en-3-one. 2,3-Diketo-5-methylthiopentyl-1-phosphate + H2O <=> 1,2-Dihydroxy-5-(methylthio)pent-1-en-3-one + Orthophosphate (R07395, EC 3.1.3.77). Catalysed by enolase-phosphatase E1: mtnC (FIL70_21215).
  Glutarate <=> Glutaryl-CoA. Glutarate + Succinyl-CoA <=> Glutaryl-CoA + Succinate (R13035, EC 2.8.3.-). Catalysed by glutaryl-CoA transferase: FIL70_02630, FIL70_20785.
  Phosphoribosyl-AMP <=> 5-(5-Phospho-D-ribosylaminoformimino)-1-(5-phosphoribosyl)-imidazole-4-carboxamide. Phosphoribosyl-AMP + H2O <=> 5-(5-Phospho-D-ribosylaminoformimino)-1-(5-phosphoribosyl)-imidazole-4-carboxamide (R04037, EC 3.5.4.19). Catalysed by phosphoribosyl-AMP cyclohydrolase: hisI (FIL70_05610).
  5-(5-Phospho-D-ribosylaminoformimino)-1-(5-phosphoribosyl)-imidazole-4-carboxamide <=> N-(5'-Phospho-D-1'-ribulosylformimino)-5-amino-1-(5''-phospho-D-ribosyl)-4-imidazolecarboxamide (R04640, EC 5.3.1.16). Catalysed by phosphoribosylformimino-5-aminoimidazole carboxamide ribotide isomerase: hisA (FIL70_02310).
  N-(5'-Phospho-D-1'-ribulosylformimino)-5-amino-1-(5''-phospho-D-ribosyl)-4-imidazolecarboxamide <=> D-erythro-1-(Imidazol-4-yl)glycerol 3-phosphate. N-(5'-Phospho-D-1'-ribulosylformimino)-5-amino-1-(5''-phospho-D-ribosyl)-4-imidazolecarboxamide + L-Glutamine <=> D-erythro-1-(Imidazol-4-yl)glycerol 3-phosphate + 1-(5'-Phosphoribosyl)-5-amino-4-imidazolecarboxamide + L-Glutamate (R04558, EC 4.3.2.10). Catalysed by imidazole glycerol-phosphate synthase subunit HisF: hisF (FIL70_02305); imidazole glycerol-phosphate synthase subunit HisH: hisH (FIL70_02315).
  D-erythro-1-(Imidazol-4-yl)glycerol 3-phosphate <=> 3-(Imidazol-4-yl)-2-oxopropyl phosphate. D-erythro-1-(Imidazol-4-yl)glycerol 3-phosphate <=> 3-(Imidazol-4-yl)-2-oxopropyl phosphate + H2O (R03457, EC 4.2.1.19). Catalysed by imidazoleglycerol-phosphate dehydratase: hisB (FIL70_02320).
  L-Histidinol phosphate <=> L-Histidinol. L-Histidinol phosphate + H2O <=> L-Histidinol + Orthophosphate (R03013, EC 3.1.3.15). Catalysed by histidinol-phosphatase: hisN (FIL70_16225).
  KDO2-lipid IVA <=> Lauroyl-KDO2-lipid IV(A). Dodecanoyl-[acyl-carrier protein] + KDO2-lipid IVA <=> Lauroyl-KDO2-lipid IV(A) + Acyl-carrier protein (R05146, EC 2.3.1.241). Catalysed by Kdo2-lipid IVA lauroyltransferase/acyltransferase: FIL70_05770.
  Glycolate + Oxygen <=> Glyoxylate + Hydrogen peroxide (R00475, EC 1.1.3.15). Catalysed by glycolate dehydrogenase FAD-binding subunit: FIL70_11490; glycolate dehydrogenase iron-sulfur subunit: glcF (FIL70_11485).
  GTP <=> 2,5-Diamino-6-(5-phospho-D-ribosylamino)pyrimidin-4(3H)-one. GTP + 4 H2O <=> Formate + 2,5-Diamino-6-(5-phospho-D-ribosylamino)pyrimidin-4(3H)-one + 2 Orthophosphate (R00425, EC 3.5.4.25). Catalysed by GTP cyclohydrolase II: ribA (FIL70_15560); 3,4-dihydroxy 2-butanone 4-phosphate synthase / GTP cyclohydrolase II: ribB (FIL70_16400), ribB (FIL70_20650).
  D-Ribulose 5-phosphate <=> L-3,4-Dihydroxybutan-2-one 4-phosphate. D-Ribulose 5-phosphate <=> L-3,4-Dihydroxybutan-2-one 4-phosphate + Formate (R07281, EC 4.1.99.12). Catalysed by 3,4-dihydroxy 2-butanone 4-phosphate synthase / GTP cyclohydrolase II: ribB.
  1-Deoxy-D-xylulose 5-phosphate + Iminoglycine + Thiocarboxy-[sulfur-carrier protein] <=> 2-[(2R,5Z)-2-Carboxy-4-methylthiazol-5(2H)-ylidene]ethyl phosphate. 1-Deoxy-D-xylulose 5-phosphate + Iminoglycine + Thiocarboxy-[sulfur-carrier protein] <=> 2-[(2R,5Z)-2-Carboxy-4-methylthiazol-5(2H)-ylidene]ethyl phosphate + Sulfur-carrier protein + 2 H2O (R10247, EC 2.8.1.10). Catalysed by thiazole synthase: thiS (FIL70_17730).
  Aminoimidazole ribotide <=> 4-Amino-2-methyl-5-(phosphooxymethyl)pyrimidine. Aminoimidazole ribotide + S-Adenosyl-L-methionine <=> 4-Amino-2-methyl-5-(phosphooxymethyl)pyrimidine + 5'-Deoxyadenosine + L-Methionine + Formate + CO (R03472, EC 4.1.99.17). Catalysed by phosphomethylpyrimidine synthase: thiC (FIL70_14580).
  4-Amino-2-methyl-5-(phosphooxymethyl)pyrimidine <=> 4-Amino-5-hydroxymethyl-2-methylpyrimidine diphosphate. ATP + 4-Amino-2-methyl-5-(phosphooxymethyl)pyrimidine <=> ADP + 4-Amino-5-hydroxymethyl-2-methylpyrimidine diphosphate (R04509, EC 2.7.4.7). Catalysed by hydroxymethylpyrimidine/phosphomethylpyrimidine kinase: thiD (FIL70_00345).
  2-Polyprenyl-6-hydroxyphenol <=> 2-Polyprenyl-6-methoxyphenol. 2-Polyprenyl-6-hydroxyphenol + S-Adenosyl-L-methionine <=> 2-Polyprenyl-6-methoxyphenol + S-Adenosyl-L-homocysteine (R08769, EC 2.1.1.222). Catalysed by 2-polyprenyl-6-hydroxyphenyl methylase / 3-demethylubiquinone-9 3-methyltransferase: ubiG (FIL70_12015).
  3-Demethylubiquinol <=> Ubiquinol. S-Adenosyl-L-methionine + 3-Demethylubiquinol <=> S-Adenosyl-L-homocysteine + Ubiquinol (R12657, EC 2.1.1.64). Catalysed by 2-polyprenyl-6-hydroxyphenyl methylase / 3-demethylubiquinone-9 3-methyltransferase: ubiG.
  O-Succinyl-L-homoserine <=> L-Cystathionine. O-Succinyl-L-homoserine + L-Cysteine <=> L-Cystathionine + Succinate (R03260, EC 2.5.1.48). Catalysed by cystathionine gamma-synthase: metB (FIL70_23740), metB (FIL70_24755).
  L-Homoserine <=> O-Phospho-L-homoserine. ATP + L-Homoserine <=> ADP + O-Phospho-L-homoserine (R01771, EC 2.7.1.39). Catalysed by homoserine kinase type II: thrB (FIL70_12565).
  L-Cystathionine <=> L-Homocysteine. L-Cystathionine + H2O <=> L-Homocysteine + Ammonia + Pyruvate (R01286, EC 4.4.1.13). Catalysed by cysteine-S-conjugate beta-lyase: metC (FIL70_18005).
  trans-Cinnamate <=> cis-3-(3-Carboxyethenyl)-3,5-cyclohexadiene-1,2-diol. trans-Cinnamate + Oxygen + NADH + H+ <=> cis-3-(3-Carboxyethenyl)-3,5-cyclohexadiene-1,2-diol + NAD+ (R06783, EC 1.14.12.19). Catalysed by 3-phenylpropionate/trans-cinnamate dioxygenase ferredoxin reductase component: FIL70_19990.
  (GlcA)2 (GlcN)1 (GlcNAc)1 (S)3 <=> (GlcA)2 (GlcN)1 (GlcNAc)1 (S)2. G13036 + H2O <=> G13037 + Sulfate (R07814, EC 3.10.1.1). Catalysed by N-sulfoglucosamine sulfohydrolase: FIL70_22375.
  Coproporphyrin III <=> Fe-coproporphyrin III. Fe-coproporphyrin III + 2 H+ <=> Coproporphyrin III + Fe2+ (R11329, EC 4.99.1.9). Catalysed by protoporphyrin/coproporphyrin ferrochelatase: FIL70_00245.
  (Z)-But-2-ene-1,2,3-tricarboxylate <=> (2S,3R)-3-Hydroxybutane-1,2,3-tricarboxylate. (2S,3R)-3-Hydroxybutane-1,2,3-tricarboxylate <=> (Z)-But-2-ene-1,2,3-tricarboxylate + H2O (R04425, EC 4.2.1.99). Catalysed by aconitate hydratase A / 2-methylisocitrate dehydratase: acnA.
  4-Methyl-2-oxopentanoate + Thiamin diphosphate <=> 3-Methyl-1-hydroxybutyl-ThPP + CO2 (R07601, EC 1.2.4.4). Catalysed by 2-oxoisovalerate dehydrogenase E1 component subunit beta: FIL70_09890.
  3-Methyl-1-hydroxybutyl-ThPP + Enzyme N6-(lipoyl)lysine <=> [Dihydrolipoyllysine-residue (2-methylpropanoyl)transferase] S-(3-methylbutanoyl)dihydrolipoyllysine + Thiamin diphosphate (R07602, EC 1.2.4.4). Catalysed by 2-oxoisovalerate dehydrogenase E1 component subunit beta: FIL70_09890.
  [Dihydrolipoyllysine-residue (2-methylpropanoyl)transferase] S-(3-methylbutanoyl)dihydrolipoyllysine <=> 3-Methylbutanoyl-CoA + Enzyme N6-(dihydrolipoyl)lysine. 3-Methylbutanoyl-CoA + Enzyme N6-(dihydrolipoyl)lysine <=> CoA + [Dihydrolipoyllysine-residue (2-methylpropanoyl)transferase] S-(3-methylbutanoyl)dihydrolipoyllysine (R04097, EC 2.3.1.168). Catalysed by 2-oxoisovalerate dehydrogenase E2 component (dihydrolipoyl transacylase): FIL70_09885.
  3-Methylbutanoyl-CoA <=> 3-Methylcrotonyl-CoA. 3-Methylbutanoyl-CoA + FAD <=> 3-Methylcrotonyl-CoA + FADH2 (R04095, EC 1.3.8.7). Catalysed by acyl-CoA dehydrogenase: FIL70_08805.
  Oxaloacetate <=> L-Aspartate. L-Aspartate + 2-Oxoglutarate <=> Oxaloacetate + L-Glutamate (R00355, EC 2.6.1.1). Catalysed by aspartate aminotransferase: FIL70_18590.
  Glycine <=> 5-Aminolevulinate. Succinyl-CoA + Glycine <=> 5-Aminolevulinate + CoA + CO2 (R00830, EC 2.3.1.37). Catalysed by 5-aminolevulinate synthase: hemA (FIL70_07845).
  Sirohydrochlorin <=> Siroheme. Siroheme + 2 H+ <=> Fe2+ + Sirohydrochlorin (R02864, EC 4.99.1.4). Catalysed by uroporphyrin-III C-methyltransferase / precorrin-2 dehydrogenase / sirohydrochlorin ferrochelatase: FIL70_12820.
  Anthraniloyl-CoA <=> 2-Methylquinolin-4-ol. Anthraniloyl-CoA + 2 Malonyl-CoA <=> 2-Methylquinolin-4-ol + 3 CO2 + 3 CoA (R12049, EC 2.3.1.-). Catalysed by acyl carrier protein: FIL70_02355, FIL70_12345, FIL70_23485.
  Indoleglycerol phosphate <=> Indole. Indoleglycerol phosphate <=> Indole + D-Glyceraldehyde 3-phosphate (R02340, EC 4.2.1.20). Catalysed by tryptophan synthase beta chain: trpB (FIL70_05760).
  3-Dehydroquinate <=> 3-Dehydroshikimate. 3-Dehydroquinate <=> 3-Dehydroshikimate + H2O (R03084, EC 4.2.1.10). Catalysed by 3-dehydroquinate dehydratase II: aroQ (FIL70_17725).
  Shikimate 3-phosphate <=> 5-O-(1-Carboxyvinyl)-3-phosphoshikimate. Phosphoenolpyruvate + Shikimate 3-phosphate <=> Orthophosphate + 5-O-(1-Carboxyvinyl)-3-phosphoshikimate (R03460, EC 2.5.1.19). Catalysed by 3-phosphoshikimate 1-carboxyvinyltransferase: aroA (FIL70_05680).
  5-O-(1-Carboxyvinyl)-3-phosphoshikimate <=> Chorismate. 5-O-(1-Carboxyvinyl)-3-phosphoshikimate <=> Chorismate + Orthophosphate (R01714, EC 4.2.3.5). Catalysed by chorismate synthase: aroC (FIL70_16655).
